Path2Models BMID000000140274: Benzoxazinoid biosynthesis
Organism: Dehalococcoides sp. (strain VS)
1 reaction and 3 genes.
The model assigns no subsystems; reactions are grouped by the KEGG pathway of their KEGG reaction, so a group may be only a fragment of its pathway. Arrows are two-way because the pipeline did not curate directions.

reaction | equation | compartment | EC | gene rule | PMID
(1S,2R)-1-C-(indol-3-yl)glycerol 3-phosphate D-glyceraldehyde-3-phosphate-lyase | indole + D-glyceraldehyde 3-phosphate <-> (1S,2R)-1-C-(indol-3-yl)glycerol 3-phosphate(2-) | intracellular | 4.1.2.8, 4.2.1.20 | DhcVS_1258 or MetaCyc_GJ8J_1226_MONOMER or MetaCyc_GJ8J_1227_MONOMER | -